# Cardiolipin Biosynthesis CL(18:4(6Z,9Z,12Z,15Z)/20:4(5Z,8Z,11Z,14Z)/18:1(9Z)/14:0) (PW341327)

Organism: Mus musculus
Category: Metabolic
Propagated by homology from PW251770

## Summary
Cardiolipin (CL) is an important component of the inner mitochondrial membrane where it constitutes about 20% of the total lipid composition. It is essential for the optimal function of numerous enzymes that are involved in mitochondrial energy metabolism (Wikipedia). Cardiolipin biosynthesis occurs mainly in the mitochondria, but there also exists an alternative synthesis route for CDP-diacylglycerol that takes place in the endoplasmic reticulum. This second route may supplement this pathway. All membrane-localized enzymes are coloured dark green in the image. First, dihydroxyacetone phosphate (or glycerone phosphate) from glycolysis is used by the cytosolic enzyme glycerol-3-phosphate dehydrogenase [NAD(+)] to synthesize sn-glycerol 3-phosphate. Second, the mitochondrial outer membrane enzyme glycerol-3-phosphate acyltransferase esterifies an acyl-group to the sn-1 position of sn-glycerol 3-phosphate to form 1-acyl-sn-glycerol 3-phosphate (lysophosphatidic acid or LPA). Third, the enzyme 1-acyl-sn-glycerol-3-phosphate acyltransferase converts LPA into phosphatidic acid (PA or 1,2-diacyl-sn-glycerol 3-phosphate) by esterifying an acyl-group to the sn-2 position of the glycerol backbone. PA is then transferred to the inner mitochondrial membrane to continue cardiolipin synthesis. Fourth, magnesium-dependent phosphatidate cytidylyltransferase catalyzes the conversion of PA into CDP-diacylglycerol. Fifth, CDP-diacylglycerol--glycerol-3-phosphate 3-phosphatidyltransferase synthesizes phosphatidylglycerophosphate (PGP). Sixth, phosphatidylglycerophosphatase and protein-tyrosine phosphatase dephosphorylates PGP to form phosphatidylglycerol (PG). Last, cardiolipin synthase catalyzes the synthesis of cardiolipin by transferring a phosphatidyl group from a second CDP-diacylglycerol to PG. It requires a divalent metal cation cofactor.

## Proteins
Glycerol-3-phosphate dehydrogenase [NAD(+)], cytoplasmic (Gpd1, P13707); Glycerol-3-phosphate dehydrogenase [NAD(+)], cytoplasmic (Gpd1, Q5DTS5); 1-Acyl-sn-glycerol-3-phosphate acyltransferase epsilon (Agpat5, Q9D1E8); 1-acyl-sn-glycerol-3-phosphate acyltransferase epsilon (Agpat5, Q8CGN6); Phosphatidate cytidylyltransferase 2 (Cds2, Q99L43); Phosphatidate cytidylyltransferase 2 (Cds2, Q6NSU1); CDP-diacylglycerol--glycerol-3-phosphate 3-phosphatidyltransferase, mitochondrial (Pgs1, Q8BHF7); CDP-diacylglycerol--glycerol-3-phosphate 3-phosphatidyltransferase, mitochondrial (Pgs1, Q8R4R7); Phosphatidylglycerophosphatase and protein-tyrosine phosphatase 1 (Ptpmt1, Q66GT5); Phosphatidylglycerophosphatase and protein-tyrosine phosphatase 1 (Ptpmt1, Q9D622); Glycerol-3-phosphate acyltransferase; Cardiolipin synthase

## Genes in the diagram
Gpam, Crls1

## Metabolites
Arachidonyl-CoA; CDP-DG(18:1(9Z)/14:0); Coenzyme A; Cytidine monophosphate; Cytidine triphosphate; Dihydroxyacetone phosphate; Glycerol 3-phosphate; Hydrogen Ion; LysoPA(18:4(6Z,9Z,12Z,15Z)/0:0); NAD; NADH; PA(18:4(6Z,9Z,12Z,15Z)/20:4(5Z,8Z,11Z,14Z)); PG(16:0/16:0); Phosphate; Pyrophosphate; Stearidonoyl-CoA; Water

## Reactions among these elements
1. Dihydroxyacetone phosphate + NADH => Glycerol 3-phosphate + NAD; enzyme: Glycerol-3-phosphate dehydrogenase [NAD(+)], cytoplasmic (Gpd1)
2. Stearidonoyl-CoA + Glycerol 3-phosphate => Coenzyme A + LysoPA(18:4(6Z,9Z,12Z,15Z)/0:0); enzyme: Glycerol-3-phosphate acyltransferase (Gpam)
3. LysoPA(18:4(6Z,9Z,12Z,15Z)/0:0) + Arachidonyl-CoA => Coenzyme A + PA(18:4(6Z,9Z,12Z,15Z)/20:4(5Z,8Z,11Z,14Z)); enzyme: 1-Acyl-sn-glycerol-3-phosphate acyltransferase epsilon